L-valine biosynthesis in an organism or community that the file does not name
Subsystem of MGYG000311580.gff (ParkinsonLab/ChickenGIT_modeling), a genome-scale metabolic model of an organism or community that the file does not name. It holds 21 reactions and 4 genes.

1. L-Leucine:2-oxoglutarate aminotransferase, EC 2.6.1.42
   2-Oxoglutarate + L-Leucine <-> L-Glutamate + 4MOP  (cytosol)
   Genes: MGYG000311580_3_18042_17041

2. L-Valine:2-oxoglutarate aminotransferase, EC 2.6.1.42
   2-Oxoglutarate + L-Valine <-> L-Glutamate + 3-Methyl-2-oxobutanoate  (cytosol)
   Genes: MGYG000311580_3_18042_17041

3. L-Isoleucine:2-oxoglutarate aminotransferase, EC 2.6.1.42
   2-Oxoglutarate + L-Isoleucine <-> L-Glutamate + 3MOP  (cytosol)
   Genes: MGYG000311580_3_18042_17041

4. (R)-2,3-Dihydroxy-3-methylbutanoate:NADP+ oxidoreductase (isomerizing), EC 1.1.1.86, 1.1.1.89
   NADP + (2R)-2,3-dihydroxy-3-methylbutanoate <-> H+ + NADPH + (2S)-2-hydroxy-2-methyl-3-oxobutanoate  (cytosol)
   Genes: MGYG000311580_5_58916_57918

5. (S)-2-Acetolactate pyruvate-lyase (carboxylating), EC 2.2.1.6, 4.1.3.18
   TPP + (2S)-2-hydroxy-2-methyl-3-oxobutanoate <-> Pyruvate + 2-Hydroxyethyl-ThPP  (cytosol)
   Genes: MGYG000311580_23_5300_6961

6. pyruvate:pyruvate acetaldehydetransferase (decarboxylating), EC 2.2.1.6, 4.1.3.18
   2 Pyruvate + H+ -> CO2 + ALCTT  (cytosol)
   Genes: MGYG000311580_23_5300_6961

7. 2-Acetolactate pyruvate-lyase (carboxylating), EC 2.2.1.6, 4.1.3.18
   ALCTT + TPP <-> Pyruvate + 2-Hydroxyethyl-ThPP  (cytosol)
   Genes: MGYG000311580_23_5300_6961

8. pyruvate:thiamin diphosphate acetaldehydetransferase (decarboxylating), EC 2.2.1.6, 4.1.3.18
   Pyruvate + H+ + TPP -> CO2 + 2-Hydroxyethyl-ThPP  (cytosol)
   Genes: MGYG000311580_23_5300_6961

9. (S)-2-Aceto-2-hydroxybutanoate pyruvate-lyase (carboxylating), EC 2.2.1.6, 4.1.3.18
   2-Hydroxyethyl-ThPP + 2-Oxobutyrate <-> TPP + 2-Aceto-2-hydroxybutanoate  (cytosol)
   Genes: MGYG000311580_23_5300_6961

10. (S)-2-Aceto-2-hydroxybutanoate:NADP+ oxidoreductase (isomerizing), EC 1.1.1.86, 1.1.1.89
   2-Aceto-2-hydroxybutanoate <-> (R)-3-Hydroxy-3-methyl-2-oxopentanoate  (cytosol)
   Genes: MGYG000311580_5_58916_57918

11. (R)-2,3-Dihydroxy-3-methylpentanoate:NADP+ oxidoreductase (isomerizing), EC 1.1.1.86, 1.1.1.89
   NADP + 2,3-Dihydroxy-3-methylvalerate <-> H+ + NADPH + (R)-3-Hydroxy-3-methyl-2-oxopentanoate  (cytosol)
   Genes: MGYG000311580_5_58916_57918

12. ketol-acid reductoisomerase (2-Acetolactate), EC 1.1.1.86, 1.1.1.89
   H+ + NADPH + 2-Aceto-2-hydroxybutanoate <-> NADP + 2,3-Dihydroxy-3-methylvalerate  (cytosol)
   Genes: MGYG000311580_5_58916_57918

13. (R)-2,3-Dihydroxy-3-methylpentanoate hydro-lyase, EC 4.2.1.9
   2,3-Dihydroxy-3-methylvalerate -> H2O + 3MOP  (cytosol)
   Genes: MGYG000311580_23_8070_9722

14. dihydroxy-acid dehydratase (2,3-dihydroxy-3-methylpentanoate), EC 4.2.1.9
   2,3-Dihydroxy-3-methylvalerate -> H2O + (R)-2-Oxo-3-methylpentanoate  (cytosol)
   Genes: MGYG000311580_23_8070_9722

15. pyruvate:2-oxobutanoate acetaldehydetransferase (decarboxylating), EC 2.2.1.6, 4.1.3.18
   Pyruvate + H+ + 2-Oxobutyrate -> CO2 + 2-Aceto-2-hydroxybutanoate  (cytosol)
   Genes: MGYG000311580_23_5300_6961

16. pyruvate:pyruvate acetaldehydetransferase (decarboxylating), EC 2.2.1.6, 4.1.3.18
   2 Pyruvate + H+ -> CO2 + (2S)-2-hydroxy-2-methyl-3-oxobutanoate  (cytosol)
   Genes: MGYG000311580_23_5300_6961

17. (S)-2-Acetolactate methylmutase, EC 1.1.1.86, 1.1.1.89
   (2S)-2-hydroxy-2-methyl-3-oxobutanoate <-> 2-Oxo-3-hydroxyisovalerate  (cytosol)
   Genes: MGYG000311580_5_58916_57918

18. (R)-2,3-Dihydroxy-3-methylbutanoate:NADP+ oxidoreductase (isomerizing), EC 1.1.1.86, 1.1.1.89
   NADP + 2,3-Dihydroxy-isovalerate <-> H+ + NADPH + 2-Oxo-3-hydroxyisovalerate  (cytosol)
   Genes: MGYG000311580_5_58916_57918

19. 2,3-Dihydroxy-3-methylbutanoate:NADP+ oxidoreductase (isomerizing), EC 1.1.1.86, 1.1.1.89
   ALCTT + H+ + NADPH -> NADP + 2,3-Dihydroxy-isovalerate  (cytosol)
   Genes: MGYG000311580_5_58916_57918

20. 2,3-Dihydroxy-3-methylbutanoate hydro-lyase, EC 4.2.1.9
   2,3-Dihydroxy-isovalerate -> H2O + 3-Methyl-2-oxobutanoate  (cytosol)
   Genes: MGYG000311580_23_8070_9722

21. (R)-2,3-Dihydroxy-3-methylbutanoate hydro-lyase, EC 4.2.1.9
   (2R)-2,3-dihydroxy-3-methylbutanoate -> H2O + 3-Methyl-2-oxobutanoate  (cytosol)
   Genes: MGYG000311580_23_8070_9722

Genes: MGYG000311580_23_5300_6961, MGYG000311580_3_18042_17041, MGYG000311580_23_8070_9722, MGYG000311580_5_58916_57918